Cobalamin transport and metabolism - Pseudonocardia sp. EC080610-09
KEGG pathway pseq04980
Organism: Pseudonocardia sp. EC080610-09 (Prokaryotes > Bacteria > Actinomycetota > Pseudonocardia)
Derived from the reference map by orthology, which does not show that the pathway is active here.
Class: Organismal Systems > Digestive system

## Interactions and regulation (reference wiring, genes placed by orthology)
  Key: -> activation, -| inhibition, => induced expression, =| repressed expression, --- binding, -+- dissociation, ..> indirect effect, -/- lost interaction, ... state change.
  AD006_10950 [MMAB] -> Cob(II)alamin (binding/association)
  Cobamide coenzyme -> AD006_20180 [MUT]/AD006_20185 [MUT]
  Cobamide coenzyme --- AD006_11110 [MMAA]/AD006_20175 [MMAA]
  AD006_11110 [MMAA]/AD006_20175 [MMAA] --- AD006_20180 [MUT]/AD006_20185 [MUT]

## Genes
  AD006_10950: Cob(I)yrinic acid a,c-diamide adenosyltransferase [K00798; EC 2.5.1.17]
  AD006_11110: transporter [K07588; EC 3.6.5.-]
  AD006_20175: protein kinase [K07588; EC 3.6.5.-]
  AD006_20180: methylmalonyl-CoA mutase [K01847; EC 5.4.99.2]
  AD006_20185: methylmalonyl-CoA mutase [K01847; EC 5.4.99.2]
  metH (AD006_18655): B12-dependent methionine synthase [K00548; EC 2.1.1.13]
